One subsystem of AGORA 1.03 Lactobacillus brevis ATCC 367, a genome-scale metabolic model of Lactobacillus brevis ATCC 367: 65 reactions and 28 genes.

1. N-acetylmuramoyl-L-alanine amidase, EC 3.5.1.28
   N-Acetyl-D-muramoyl-L-alanine + H2O -> N-Acetyl-D-muramoate + L-alanine  (cytosol)
   Genes: 387344.13.peg.366

2. UDP-N-acetylmuramoyl-L-alanine synthetase, EC 6.3.2.8
   L-alanine + ATP + UDP-N-acetylmuramate -> ADP + H+ + phosphate + UDP-N-acetylmuramoyl-L-alanine  (cytosol)
   Genes: 387344.13.peg.1019

3. UDP-N-acetylmuramoyl-L-alanyl-D-glutamate synthetase, EC 6.3.2.9
   ATP + D-Glutamate + UDP-N-acetylmuramoyl-L-alanine -> ADP + H+ + phosphate + UDP-N-acetylmuramoyl-L-alanyl-D-glutamate  (cytosol)
   Genes: 387344.13.peg.1377

4. UDP-N-acetylmuramoyl-L-alanyl-D-glutamyl-meso-2,6-diaminopimelate synthetase, EC 6.3.2.13
   meso-2,6-Diaminoheptanedioate + ATP + UDP-N-acetylmuramoyl-L-alanyl-D-glutamate -> ADP + H+ + phosphate + UDP-N-acetylmuramoyl-L-alanyl-D-gamma-glutamyl-meso-2,6-diaminopimelate  (cytosol)

5. UDP-N-acetylmuramoyl-L-alanyl-D-glutamyl-meso-2,6-diaminopimeloyl-D-alanyl-D-alanine synthetase, EC 6.3.2.10
   D-Alanyl-D-alanine + ATP + UDP-N-acetylmuramoyl-L-alanyl-D-gamma-glutamyl-meso-2,6-diaminopimelate -> ADP + H+ + phosphate + UDP-N-acetylmuramoyl-L-alanyl-D-glutamyl-meso-2,6-diaminopimeloyl-D-alanyl-D-alanine  (cytosol)
   Genes: 387344.13.peg.494

6. phospho-N-acetylmuramoyl-pentapeptide-transferase (meso-2,6-diaminopimelate), EC 2.7.8.13
   Undecaprenyl phosphate + UDP-N-acetylmuramoyl-L-alanyl-D-glutamyl-meso-2,6-diaminopimeloyl-D-alanyl-D-alanine -> Undecaprenyl-diphospho-N-acetylmuramoyl-L-alanyl-D-glutamyl-meso-2,6-diaminopimeloyl-D-alanyl-D-alanine + UMP  (cytosol)
   Genes: 387344.13.peg.1378

7. UDP-N-acetylglucosamine-N-acetylmuramyl-(pentapeptide)pyrophosphoryl-undecaprenol N-acetylglucosamine transferase, EC 2.4.1.227
   UDP-N-acetyl-alpha-D-glucosamine(2-) + Undecaprenyl-diphospho-N-acetylmuramoyl-L-alanyl-D-glutamyl-meso-2,6-diaminopimeloyl-D-alanyl-D-alanine -> H+ + Undecaprenyl-diphospho-N-acetylmuramoyl-(N-acetylglucosamine)-L-ala-D-glu-meso-2,6-diaminopimeloyl-D-ala-D-ala + UDP  (cytosol)
   Genes: 387344.13.peg.1376

8. glutamine synthetase (uaagmda), EC 6.3.1.2
   ATP + Ammonium + Undecaprenyl-diphospho-N-acetylmuramoyl-(N-acetylglucosamine)-L-ala-D-glu-meso-2,6-diaminopimeloyl-D-ala-D-ala -> ADP + H+ + phosphate + Undecaprenyl-diphospho-N-acetylmuramoyl-(N-acetylglucosamine)-L-alanyl-D-glutaminyl-meso-2,6-diaminopimeloyl-D-alanyl-D-alanine  (cytosol)
   Genes: 387344.13.peg.963

9. Peptidoglycan subunit synthesis
   Peptidoglycan polymer (n-1 subunits) + H+ + Undecaprenyl-diphospho-N-acetylmuramoyl-(N-acetylglucosamine)-L-ala-D-glu-meso-2,6-diaminopimeloyl-D-ala-D-ala -> Peptidoglycan polymer (n subunits) + CO2 + Undecaprenyl diphosphate  (cytosol)
   Genes: 387344.13.peg.1416 or 387344.13.peg.819

10. undecaprenyl-diphosphatase
   H2O + Undecaprenyl diphosphate -> H+ + phosphate + Undecaprenyl phosphate  (cytosol)

11. UDP-N-acetylglucosamine:undecaprenylphosphate N-acetylglucosamine -1-phosphate transferase
   UDP-N-acetyl-alpha-D-glucosamine(2-) + Undecaprenyl phosphate -> UMP + Undecaprenyl diphospho N-acetyl-glucosamine  (cytosol)
   Genes: 387344.13.peg.603

12. phospho-N-acetylmuramoyl-pentapeptide-transferase (gamma-glutamate), EC 2.7.8.13
   UDP-N-acetylmuramoyl-L-alanyl-gamma-D-glutamyl-L-lysyl-D-alanyl-D-alanine + Undecaprenyl phosphate -> Undecaprenyl-diphospho-N-acetylmuramoyl-L-alanyl-gamma-D-glutamyl-L-lysyl-D-alanyl-D-alanine + UMP  (cytosol)
   Genes: 387344.13.peg.1378

13. UDP-N-acetylglucosamine-N-acetylmuramyl-(pentapeptide)pyrophosphoryl-undecaprenol N-acetylglucosamine transferase, EC 2.4.1.227
   Undecaprenyl-diphospho-N-acetylmuramoyl-L-alanyl-gamma-D-glutamyl-L-lysyl-D-alanyl-D-alanine + UDP-N-acetyl-alpha-D-glucosamine(2-) -> H+ + Undecaprenyl-diphospho-N-acetylmuramoyl-(N-acetylglucosamine)-L-alanyl-gamma-D-glutamyl-L-lysyl-D-alanyl-D-alanine + UDP  (cytosol)
   Genes: 387344.13.peg.1376

14. glutamine synthetase (uaaGgla), EC 6.3.1.2, 6.3.5.-
   ATP + Ammonium + Undecaprenyl-diphospho-N-acetylmuramoyl-(N-acetylglucosamine)-L-alanyl-gamma-D-glutamyl-L-lysyl-D-alanyl-D-alanine -> ADP + H+ + phosphate + Undecaprenyl-diphospho-N-acetylmuramoyl-(N-acetylglucosamine)-L-alanyl-D-isoglutaminyl-L-lysyl-D-alanyl-D-alanine  (cytosol)
   Genes: 387344.13.peg.963

15. Teichoic acid D-alanine substituted export
   Peptidoglycan polymer (n-1 subunits) + Prenol-45n teichoic acid-alanine substituted <-> glycerol teichoic acid (n=45), linked, D-ala substituted + Undecaprenyl phosphate  (cytosol)
   Genes: 387344.13.peg.671 and 387344.13.peg.712

16. Teichoic acid glucose substituted export
   Peptidoglycan polymer (n-1 subunits) + Prenol-45n teichoic acid-glucose substituted <-> glycerol teichoic acid (n=45), linked, glucose substituted + Undecaprenyl phosphate  (cytosol)
   Genes: 387344.13.peg.671 and 387344.13.peg.712

17. Teichoic acid unsubstituted export
   Peptidoglycan polymer (n-1 subunits) + Prenol-45n teichoic acid <-> glycerol teichoic acid (n=45), linked, unsubstituted + Undecaprenyl phosphate  (cytosol)
   Genes: 387344.13.peg.671 and 387344.13.peg.712

18. CDP-glycerol polyglycerophosphate glycerophosphotransferase
   N-Acetyl-beta-D-mannosaminyl-1,4-N-acetyl-D- glucosaminyldiphosphoundecaprenol + 45 CDPglycerol <-> 45 CMP + 45 H+ + Prenol-45n teichoic acid  (cytosol)
   Genes: 387344.13.peg.381 and 387344.13.peg.711 and 387344.13.peg.713

19. D-alanine-polyphosphoribitol ligase
   45 D-alanine + 45 ATP + Prenol-45n teichoic acid -> 45 AMP + 45 H2O + 45 Diphosphate + Prenol-45n teichoic acid-alanine substituted  (cytosol)
   Genes: 387344.13.peg.1248 and 387344.13.peg.1249 and 387344.13.peg.1250 and 387344.13.peg.1251

20. Polyglycerol-phosphate alpha-glucosyltransferase
   Prenol-45n teichoic acid + 45 UDPglucose <-> 45 H+ + Prenol-45n teichoic acid-glucose substituted + 45 UDP  (cytosol)
   Genes: 387344.13.peg.1391 and 387344.13.peg.1392

21. glucosamine-1-phosphate N-acetyltransferase, EC 2.3.1.157, 2.3.1.4
   Acetyl-CoA + D-Glucosamine 1-phosphate -> N-Acetyl-D-glucosamine 1-phosphate + CoA + H+  (cytosol)
   Genes: 387344.13.peg.467

22. glutamine synthetase (uaaAgld), EC 6.3.1.2
   ATP + Ammonium + Undecaprenyl-diphospho-N-acetylmuramoyl-(N-acetylglucosamine)-L-alanyl-D-glutamyl-L-lysyl-D-alanyl-D-alanine -> ADP + H+ + phosphate + Undecaprenyl-diphospho-N-acetylmuramoyl-(N-acetylglucosamine)-L-alanyl-D-glutaminyl-L-lysyl-D-alanyl-D-alanine  (cytosol)
   Genes: 387344.13.peg.963

23. Hexadecanoyl(palmitoyl)-glycerol-3-phosphate O-acyltransferase
   Glycerol 3-phosphate + fa6coa,Iso-C16:0 CoA Isohexadecanoyl-CoA <-> 1-hexadecanoyl-sn-glycerol 3-phosphate + CoA  (cytosol)
   Genes: 387344.13.peg.774 and 387344.13.peg.927

24. phosphoglucosamine mutase, EC 5.4.2.10
   D-Glucosamine 1-phosphate <-> D-Glucosamine 6-phosphate  (cytosol)
   Genes: 387344.13.peg.1801 or 387344.15.peg.663

25. Stearoyl-glycerol-3-phosphate O-acyltransferase
   Glycerol 3-phosphate + Stearoyl-CoA (n-C18:0CoA) -> 1-octadecanoyl-sn-glycerol 3-phosphate + CoA  (cytosol)
   Genes: 387344.13.peg.774 and 387344.13.peg.927

26. Tetradecanoyl-CoA(myristoyl)-glycerol-3-phosphate O-acyltransferase
   Glycerol 3-phosphate + Tetradecanoyl-CoA (n-C14:0CoA) <-> 1-tetradecanoyl-sn-glycerol 3-phosphate + CoA  (cytosol)
   Genes: 387344.13.peg.774 and 387344.13.peg.927

27. myristoyl-lipoteichoic acid synthesis (n=24), linked, unsubstituted
   24 CDPglycerol + Diglucosyl-1,2 dimyristoylglycerol <-> 24 CMP + 24 H+ + Myristoyllipoteichoic acid (n=24), linked, unsubstituted  (cytosol)
   Genes: 387344.13.peg.381 or 387344.13.peg.713

28. Myristoyl-lipoteichoic acid synthesis n=24 linked glucose substituted
   Myristoyllipoteichoic acid (n=24), linked, unsubstituted + 24 UDPglucose <-> 24 H+ + Myristoyllipoteichoic acid (n=24), linked, glucose substituted + 24 UDP  (cytosol)
   Genes: 387344.13.peg.1391 and 387344.13.peg.1392

29. Myristoyl-lipoteichoic acid synthesis n=24 unlinked D-alanine substituted
   24 D-alanine + 24 ATP + Myristoyllipoteichoic acid (n=24), linked, unsubstituted -> 24 AMP + 24 H2O + Myristoyllipoteichoic acid (n=24), linked, D-alanine substituted + 24 Diphosphate  (cytosol)
   Genes: 387344.13.peg.1248

30. myristoyl-lipoteichoic acid synthesis (n=24), linked, N-acetylglucosamine substituted
   Myristoyllipoteichoic acid (n=24), linked, unsubstituted + 24 UDP-N-acetyl-alpha-D-glucosamine(2-) <-> 24 H+ + Myristoyllipoteichoic acid (n=24), linked, N-acetyl-D-glucosamine + 24 UDP  (cytosol)
   Genes: 387344.13.peg.603

31. palmitoyl-lipoteichoic acid synthesis (n=24), linked, unsubstituted
   24 CDPglycerol + Diglucosyl-1,2 dipalmitoylglycerol <-> 24 CMP + 24 H+ + Palmitoyllipoteichoic acid (n=24), linked, unsubstituted  (cytosol)
   Genes: 387344.13.peg.381 or 387344.13.peg.713

32. Palmitoyl-lipoteichoic acid synthesis n=24 linked glucose substituted
   Palmitoyllipoteichoic acid (n=24), linked, unsubstituted + 24 UDPglucose <-> 24 H+ + Palmitoyllipoteichoic acid (n=24), linked, glucose substituted + 24 UDP  (cytosol)
   Genes: 387344.13.peg.1391 and 387344.13.peg.1392

33. Palmitoyl-lipoteichoic acid synthesis n=24 unlinked D-alanine substituted
   24 D-alanine + 24 ATP + Palmitoyllipoteichoic acid (n=24), linked, unsubstituted -> 24 AMP + 24 H2O + Palmitoyllipoteichoic acid (n=24), linked, D-alanine substituted + 24 Diphosphate  (cytosol)
   Genes: 387344.13.peg.1248

34. palmitoyl-lipoteichoic acid synthesis (n=24), linked, N-acetylglucosamine substituted
   Palmitoyllipoteichoic acid (n=24), linked, unsubstituted + 24 UDP-N-acetyl-alpha-D-glucosamine(2-) <-> 24 H+ + Palmitoyllipoteichoic acid (n=24), linked, N-acetyl-D-glucosamine + 24 UDP  (cytosol)
   Genes: 387344.13.peg.603

35. stearoyl-lipoteichoic acid synthesis (n=24), linked, unsubstituted
   24 CDPglycerol + Diglucosyl-1,2 distearoylglycerol <-> 24 CMP + 24 H+ + Stearoyllipoteichoic acid (n=24), linked, unsubstituted  (cytosol)
   Genes: 387344.13.peg.381 or 387344.13.peg.713

36. Stearoyl-lipoteichoic acsd synthesis n=24 linked glucose substituted
   Stearoyllipoteichoic acid (n=24), linked, unsubstituted + 24 UDPglucose <-> 24 H+ + Stearoyllipoteichoic acid (n=24), linked, glucose substituted + 24 UDP  (cytosol)
   Genes: 387344.13.peg.1391 and 387344.13.peg.1392

37. Stearoyl-lipoteichoic acid synthesis n=24 unlinked D-alanine substituted
   24 D-alanine + 24 ATP + Stearoyllipoteichoic acid (n=24), linked, unsubstituted -> 24 AMP + 24 H2O + 24 Diphosphate + Stearoyllipoteichoic acid (n=24), linked, D-alanine substituted  (cytosol)
   Genes: 387344.13.peg.1248

38. stearoyl-lipoteichoic acid synthesis (n=24), linked, N-acetylglucosamine substituted
   Stearoyllipoteichoic acid (n=24), linked, unsubstituted + 24 UDP-N-acetyl-alpha-D-glucosamine(2-) <-> 24 H+ + Stearoyllipoteichoic acid (n=24), linked, N-acetyl-D-glucosamine + 24 UDP  (cytosol)
   Genes: 387344.13.peg.603

39. anteisopentadecanoyl-lipoteichoic acid synthesis (n=24), linked, unsubstituted
   24 CDPglycerol + Diglucosyl-1,2 dianteisopentadecanoylglycerol <-> Anteisopentadecanoyllipoteichoic acid (n=24), linked, unsubstituted + 24 CMP + 24 H+  (cytosol)
   Genes: 387344.13.peg.381 or 387344.13.peg.713

40. Anteisopentadecanoyl-lipoteichoic acid synthesis n=24 linked glucose substituted
   Anteisopentadecanoyllipoteichoic acid (n=24), linked, unsubstituted + 24 UDPglucose <-> Anteisopentadecanoyllipoteichoic acid (n=24), linked, glucose substituted + 24 H+ + 24 UDP  (cytosol)
   Genes: 387344.13.peg.1391 and 387344.13.peg.1392

41. Anteisopentadecanoyl-lipoteichoic acid synthesis n=24 unlinked D-alanine substituted
   Anteisopentadecanoyllipoteichoic acid (n=24), linked, unsubstituted + 24 D-alanine + 24 ATP -> Anteisopentadecanoyllipoteichoic acid (n=24), linked, D-alanine substituted + 24 AMP + 24 H2O + 24 Diphosphate  (cytosol)
   Genes: 387344.13.peg.1248

42. anteisopentadecanoyl-lipoteichoic acid synthesis (n=24), linked, N-acetylglucosamine substituted
   Anteisopentadecanoyllipoteichoic acid (n=24), linked, unsubstituted + 24 UDP-N-acetyl-alpha-D-glucosamine(2-) <-> Anteisopentadecanoyllipoteichoic acid (n=24), linked, N-acetyl-D-glucosamine + 24 H+ + 24 UDP  (cytosol)
   Genes: 387344.13.peg.603

43. anteisoheptadecanoyl-lipoteichoic acid synthesis (n=24), linked, unsubstituted
   24 CDPglycerol + Diglucosyl-1,2 dianteisoheptadecanoylglycerol <-> Anteisoheptadecanoyllipoteichoic acid (n=24), linked, unsubstituted + 24 CMP + 24 H+  (cytosol)
   Genes: 387344.13.peg.381 or 387344.13.peg.713

44. Anteisoheptadecanoyl-lipoteichoic acid synthesis n=24 linked glucose substituted
   Anteisoheptadecanoyllipoteichoic acid (n=24), linked, unsubstituted + 24 UDPglucose <-> Anteisoheptadecanoyllipoteichoic acid (n=24), linked, glucose substituted + 24 H+ + 24 UDP  (cytosol)
   Genes: 387344.13.peg.1391 and 387344.13.peg.1392

45. Anteisoheptadecanoyl-lipoteichoic acid synthesis n=24 unlinked D-alanine substituted
   Anteisoheptadecanoyllipoteichoic acid (n=24), linked, unsubstituted + 24 D-alanine + 24 ATP -> Anteisoheptadecanoyllipoteichoic acid (n=24), linked, D-alanine substituted + 24 AMP + 24 H2O + 24 Diphosphate  (cytosol)
   Genes: 387344.13.peg.1248

46. anteisoheptadecanoyl-lipoteichoic acid synthesis (n=24), linked, N-acetylglucosamine substituted
   Anteisoheptadecanoyllipoteichoic acid (n=24), linked, unsubstituted + 24 UDP-N-acetyl-alpha-D-glucosamine(2-) <-> Anteisoheptadecanoyllipoteichoic acid (n=24), linked, N-acetyl-D-glucosamine + 24 H+ + 24 UDP  (cytosol)
   Genes: 387344.13.peg.603

47. isotetradecanoyl-lipoteichoic acid synthesis (n=24), linked, unsubstituted
   24 CDPglycerol + Diglucosyl-1,2 diisotetradecanoylglycerol <-> 24 CMP + 24 H+ + Isotetradecanoyllipoteichoic acid (n=24), linked, unsubstituted  (cytosol)
   Genes: 387344.13.peg.381 or 387344.13.peg.713

48. Isotetradecanoyl-lipoteichoic acid synthesis n=24 linked glucose substituted
   Isotetradecanoyllipoteichoic acid (n=24), linked, unsubstituted + 24 UDPglucose <-> 24 H+ + Isotetradecanoyllipoteichoic acid (n=24), linked, glucose substituted + 24 UDP  (cytosol)
   Genes: 387344.13.peg.1391 and 387344.13.peg.1392

49. Isotetradecanoyl-lipoteichoic acid synthesis n=24 unlinked D-alanine substituted
   24 D-alanine + 24 ATP + Isotetradecanoyllipoteichoic acid (n=24), linked, unsubstituted -> 24 AMP + 24 H2O + Isotetradecanoyllipoteichoic acid (n=24), linked, D-alanine substituted + 24 Diphosphate  (cytosol)
   Genes: 387344.13.peg.1248

50. isotetradecanoyl-lipoteichoic acid synthesis (n=24), linked, N-acetylglucosamine substituted
   Isotetradecanoyllipoteichoic acid (n=24), linked, unsubstituted + 24 UDP-N-acetyl-alpha-D-glucosamine(2-) <-> 24 H+ + Isotetradecanoyllipoteichoic acid (n=24), linked, N-acetyl-D-glucosamine + 24 UDP  (cytosol)
   Genes: 387344.13.peg.603

51. isopentadecanoyl-lipoteichoic acid synthesis (n=24), linked, unsubstituted
   24 CDPglycerol + Diglucosyl-1,2 diisopentadecanoylglycerol <-> 24 CMP + 24 H+ + Isopentadecanoyllipoteichoic acid (n=24), linked, unsubstituted  (cytosol)
   Genes: 387344.13.peg.381 or 387344.13.peg.713

52. Isopentadecanoyl-lipoteichoic acid synthesis n=24 linked glucose substituted
   Isopentadecanoyllipoteichoic acid (n=24), linked, unsubstituted + 24 UDPglucose <-> 24 H+ + Isopentadecanoyllipoteichoic acid (n=24), linked, glucose substituted + 24 UDP  (cytosol)
   Genes: 387344.13.peg.1391 and 387344.13.peg.1392

53. Isopentadecanoyl-lipoteichoic acid synthesis n=24 unlinked D-alanine substituted
   24 D-alanine + 24 ATP + Isopentadecanoyllipoteichoic acid (n=24), linked, unsubstituted -> 24 AMP + 24 H2O + Isopentadecanoyllipoteichoic acid (n=24), linked, D-alanine substituted + 24 Diphosphate  (cytosol)
   Genes: 387344.13.peg.1248

54. isopentadecanoyl-lipoteichoic acid synthesis (n=24), linked, N-acetylglucosamine substituted
   Isopentadecanoyllipoteichoic acid (n=24), linked, unsubstituted + 24 UDP-N-acetyl-alpha-D-glucosamine(2-) <-> 24 H+ + Isopentadecanoyllipoteichoic acid (n=24), linked, N-acetyl-D-glucosamine + 24 UDP  (cytosol)
   Genes: 387344.13.peg.603

55. isohexadecanoyl-lipoteichoic acid synthesis (n=24), linked, unsubstituted
   24 CDPglycerol + Diglucosyl-1,2 diisohexadecanoylglycerol <-> 24 CMP + 24 H+ + Isohexadecanoyllipoteichoic acid (n=24), linked, unsubstituted  (cytosol)
   Genes: 387344.13.peg.381 or 387344.13.peg.713

56. Isohexadecanoyl-lipoteichoic acid synthesis n=24 linked glucose substituted
   Isohexadecanoyllipoteichoic acid (n=24), linked, unsubstituted + 24 UDPglucose <-> 24 H+ + Isohexadecanoyllipoteichoic acid (n=24), linked, glucose substituted + 24 UDP  (cytosol)
   Genes: 387344.13.peg.1391 and 387344.13.peg.1392

57. Isohexadecanoyl-lipoteichoic acid synthesis n=24 unlinked D-alanine substituted
   24 D-alanine + 24 ATP + Isohexadecanoyllipoteichoic acid (n=24), linked, unsubstituted -> 24 AMP + 24 H2O + Isohexadecanoyllipoteichoic acid (n=24), linked, D-alanine substituted + 24 Diphosphate  (cytosol)
   Genes: 387344.13.peg.1248

58. isohexadecanoyl-lipoteichoic acid synthesis (n=24), linked, N-acetylglucosamine substituted
   Isohexadecanoyllipoteichoic acid (n=24), linked, unsubstituted + 24 UDP-N-acetyl-alpha-D-glucosamine(2-) <-> 24 H+ + Isohexadecanoyllipoteichoic acid (n=24), linked, N-acetyl-D-glucosamine + 24 UDP  (cytosol)
   Genes: 387344.13.peg.603

59. isoheptadecanoyl-lipoteichoic acid synthesis (n=24), linked, unsubstituted
   24 CDPglycerol + Diglucosyl-1,2 diisoheptadecanoylglycerol <-> 24 CMP + 24 H+ + Isoheptadecanoyllipoteichoic acid (n=24), linked, unsubstituted  (cytosol)
   Genes: 387344.13.peg.381 or 387344.13.peg.713

60. Isoheptadecanoyl-lipoteichoic acid synthesis n=24 linked glucose substituted
   Isoheptadecanoyllipoteichoic acid (n=24), linked, unsubstituted + 24 UDPglucose <-> 24 H+ + Isoheptadecanoyllipoteichoic acid (n=24), linked, glucose substituted + 24 UDP  (cytosol)
   Genes: 387344.13.peg.1391 and 387344.13.peg.1392

61. Isoheptadecanoyl-lipoteichoic acid synthesis n=24 unlinked D-alanine substituted
   24 D-alanine + 24 ATP + Isoheptadecanoyllipoteichoic acid (n=24), linked, unsubstituted -> 24 AMP + 24 H2O + Isoheptadecanoyllipoteichoic acid (n=24), linked, D-alanine substituted + 24 Diphosphate  (cytosol)
   Genes: 387344.13.peg.1248

62. isoheptadecanoyl-lipoteichoic acid synthesis (n=24), linked, N-acetylglucosamine substituted
   Isoheptadecanoyllipoteichoic acid (n=24), linked, unsubstituted + 24 UDP-N-acetyl-alpha-D-glucosamine(2-) <-> 24 H+ + Isoheptadecanoyllipoteichoic acid (n=24), linked, N-acetyl-D-glucosamine + 24 UDP  (cytosol)
   Genes: 387344.13.peg.603

63. UDP-N-acetylenolpyruvoylglucosamine reductase, EC 1.3.1.98
   H+ + NADPH + UDP-N-acetyl-3-O-(1-carboxyvinyl)-D-glucosamine -> NADP+ + UDP-N-acetylmuramate  (cytosol)
   Genes: 387344.13.peg.658

64. Undecaprenyl diphosphate synthase, EC 2.5.1, 2.5.1.31, 2.5.1.
   Farnesyl diphosphate + 8 Isopentenyl diphosphate -> 8 Diphosphate + Undecaprenyl diphosphate  (cytosol)

65. URFGTT, EC 2.1.1.163, 2.1.1.201
   2-Octaprenyl-6-methoxy-1,4-benzoquinone + S-Adenosyl-L-methionine -> 2-Octaprenyl-3-methyl-6-methoxy-1,4-benzoquinone + S-Adenosyl-L-homocysteine + H+  (cytosol)
   Genes: 387344.13.peg.1815

Subsystem: Cell wall biosynthesis